One subsystem of AGORA2 Escherichia coli KTE136, a genome-scale metabolic model of Escherichia coli KTE136, version 2.01: 38 reactions and 64 genes.

reaction | equation | compartment | EC | gene rule | PMID
6-phospho-beta-glucosidase | H2O + Salicin 6-phosphate -> 2-(Hydroxymethyl)phenol + D-Glucose 6-phosphate | cytosol | 3.2.1.86 | WP_000012613.1 or WP_000110312.1 or A1YO_RS12330 or A1YO_RS06015 or WP_001389468.1 or WP_000078722.1 or A1YO_RS01690 | -
alpha-D-Glucose 6-phosphate ketol-isomerase | D-Glucose 6-phosphate <-> beta-D-glucose 6-phosphate | cytosol | 5.3.1.9 | A1YO_RS21465 or WP_000790009.1 | -
beta-D-Glucose 6-phosphate ketol-isomerase | beta-D-glucose 6-phosphate <-> D-Fructose 6-phosphate | cytosol | 5.3.1.9 | A1YO_RS21465 or WP_000790009.1 | -
Phosphofructokinase | ATP + D-Fructose 6-phosphate -> ADP + D-Fructose 1,6-bisphosphate + H+ | cytosol | 2.7.1.11 | 1182719.3.2123_23.peg or 1182719.3.4450_22.peg | -
Fructose-Bisphosphate Aldolase | D-Fructose 1,6-bisphosphate <-> Dihydroxyacetone phosphate + Glyceraldehyde 3-phosphate | cytosol | 4.1.2.13 | 1182719.3.2517_4.peg or 1182719.3.3316_5.peg | -
Triose-Phosphate Isomerase | Dihydroxyacetone phosphate <-> Glyceraldehyde 3-phosphate | cytosol | 5.3.1.1 | 1182719.3.4453_45.peg | -
Glyceraldehyde-3-Phosphate Dehydrogenase | Glyceraldehyde 3-phosphate + NAD+ + phosphate <-> 3-Phospho-D-glyceroyl phosphate + H+ + NADH | cytosol | 1.2.1.12, 1.2.1.59 | 1182719.3.1835_11.peg | -
Acylphosphatase | 3-Phospho-D-glyceroyl phosphate + H2O -> 3-Phospho-D-glycerate + H+ + phosphate | cytosol | 3.6.1.7 | A1YO_RS14795 | -
Phosphoglycerate Kinase | 3-Phospho-D-glycerate + ATP <-> 3-Phospho-D-glyceroyl phosphate + ADP | cytosol | 2.7.2.3 | 1182719.3.3317_30.peg | -
Diphosphoglyceromutase | 3-Phospho-D-glyceroyl phosphate <-> 2,3-bisphosphonato-D-glycerate(5-) + H+ | cytosol | 5.4.2.4 | A1YO_RS09940 | -
Phosphoglycerate Mutase | D-Glycerate 2-phosphate <-> 3-Phospho-D-glycerate | cytosol | 5.4.2.1, 5.4.2.11, 5.4.2.12 | 1182719.3.1153_33.peg or 1182719.3.459_33.peg | -
Fructose-Bisphosphatase | D-Fructose 1,6-bisphosphate + H2O -> D-Fructose 6-phosphate + phosphate | cytosol | 3.1.3.11 | 1182719.3.235_8.peg or 1182719.3.3321_10.peg or 1182719.3.4459_10.peg | -
Glucose-6-Phosphate Isomerase | D-Glucose 6-phosphate <-> D-Fructose 6-phosphate | cytosol | 5.3.1.9 | 1182719.3.23_27.peg | -
phosphoglucomutase | beta D-Glucose 1-phosphate <-> beta-D-glucose 6-phosphate | cytosol | 5.4.2.2 | (WP_000775799.1 or A1YO_RS13220) or (A1YO_RS13220 or WP_000775799.1) | -
Phosphoglucomutase | D-Glucose 1-phosphate <-> D-Glucose 6-phosphate | cytosol | 5.4.2.2, 5.4.2.5, 5.4.2.8 | (A1YO_RS16465 or WP_001295675.1) or (A1YO_RS13220 or WP_000775799.1) | -
Salicin 6 phosphate glucohydrolase | H2O + Salicin 6-phosphate -> 2-(Hydroxymethyl)phenol + beta-D-glucose 6-phosphate | cytosol | 3.2.1.86 | A1YO_RS06935 or (WP_000012613.1 or WP_001389468.1 or WP_000078722.1 or A1YO_RS06015 or WP_000110312.1 or A1YO_RS12330 or A1YO_RS01690) or (WP_000012613.1 or WP_001389468.1 or A1YO_RS06015 or WP_000078722.1 or WP_000110312.1 or A1YO_RS12330 or A1YO_RS01690) | -
Arbutin 6-phosphate glucohydrolase | Arbutin 6-phosphate + H2O -> D-Glucose 6-phosphate + Hydroquinone | cytosol | 3.2.1.86 | WP_000110312.1 or A1YO_RS12330 or A1YO_RS06015 or WP_001389468.1 or WP_000078722.1 or A1YO_RS01690 or WP_000012613.1 | -
Arbutin 6-phosphate glucohydrolase | Arbutin 6-phosphate + H2O -> beta-D-glucose 6-phosphate + Hydroquinone | cytosol | 3.2.1.86 | A1YO_RS06935 or (WP_000012613.1 or WP_000078722.1 or WP_001389468.1 or A1YO_RS06015 or WP_000110312.1 or A1YO_RS12330 or A1YO_RS01690) or (WP_000012613.1 or A1YO_RS01690 or WP_001389468.1 or A1YO_RS06015 or WP_000078722.1 or WP_000110312.1 or A1YO_RS12330) | -
alpha-D-Hexose 1-phosphate 1,6-phosphomutase | alpha-D-Hexose 1-phosphate <-> alpha-D-Hexose 6-phosphate | cytosol | - | WP_000775799.1 or A1YO_RS13220 | -
alcohol dehydrogenase (ethanol) | Ethanol + NAD+ <-> Acetaldehyde + H+ + NADH | cytosol | 1.1.1.1, 1.1.1.71 | (A1YO_RS02575 or A1YO_RS18065 or A1YO_RS20305 or A1YO_RS13605 or A1YO_RS12610) or (A1YO_RS12610 or A1YO_RS13605 or A1YO_RS20305 or A1YO_RS18065 or A1YO_RS02575) | -
Aldehyde Dehydrogenase (Acetaldehyde, NAD) | Acetaldehyde + H2O + NAD+ -> Acetate + 2 H+ + NADH | cytosol | 1.2.1.3, 1.2.1.5 | WP_000153502.1 or WP_000115957.1 or WP_001075711.1 or WP_000183978.1 | -
Acetyl Coenzyme A Synthetase | Acetate + ATP + CoA -> Acetyl-CoA + AMP + Diphosphate | cytosol | 6.2.1.1 | A1YO_RS21235 or WP_000078239.1 | -
pyruvate dehydrogenase (dihydrolipoamide) reversible | S-Acetyldihydrolipoamide + CoA <-> Acetyl-CoA + dihydrolipoamide | cytosol | 2.3.1.12 | A1YO_RS18935 | -
pyruvate dehydrogenase (dihydrolipoamide dehydrogenase) | dihydrolipoamide + NAD+ -> H+ + lipoamide + NADH | cytosol | 1.8.1.4 | A1YO_RS18930 or A1YO_RS18930 or A1YO_RS18205 | -
aldehyde dehydrogenase D glyceraldehyde NAD | D-Glyceraldehyde + H2O + NAD+ -> D-glycerate + 2 H+ + NADH | cytosol | - | WP_000153502.1 or WP_000115957.1 or WP_001075711.1 or WP_000183978.1 | -
6-phospho-beta-glucosidase | 6-Phospho-beta-D-glucosyl-(1,4)-D-glucose + H2O -> D-Glucose 6-phosphate + D-glucose | cytosol | 3.2.1.86 | (WP_000012613.1 or A1YO_RS01690 or A1YO_RS12330 or WP_000110312.1 or WP_001389468.1 or WP_000078722.1 or A1YO_RS06015) or (WP_000012613.1 or A1YO_RS01690 or A1YO_RS12330 or WP_000110312.1 or A1YO_RS06015 or WP_001389468.1 or WP_000078722.1) | -
aldose 1-epimerase (glucose), reversible | beta D-glucose <-> D-glucose | cytosol | 5.1.3.3 | (A1YO_RS16160 or WP_001315929.1) or A1YO_RS16145 | -
Hexokinase (D-Glucose:ATP) | ATP + D-glucose -> ADP + D-Glucose 6-phosphate + H+ | cytosol | 2.7.1.1, 2.7.1.2 | WP_000170349.1 or A1YO_RS08405 | -
Enolase | D-Glycerate 2-phosphate <-> H2O + Phosphoenolpyruvate | cytosol | 4.2.1.11 | 1182719.3.3160_3.peg | -
Pyruvate Kinase | ADP + H+ + Phosphoenolpyruvate -> ATP + Pyruvate | cytosol | 2.7.1.40 | 1182719.3.2074_36.peg or 1182719.3.2258_36.peg | -
L-Lactate Dehydrogenase | L-lactate + NAD+ <-> H+ + NADH + Pyruvate | cytosol | 1.1.1.27 | A1YO_RS02480 or A1YO_RS02480 | -
phosphoenolpyruvate synthase | ATP + H2O + Pyruvate -> AMP + 2 H+ + Phosphoenolpyruvate + phosphate | cytosol | 2.7.9.2 | A1YO_RS11615 or WP_000069375.1 | -
fructose-1-phosphate kinase | ATP + D-Fructose 1-phosphate -> ADP + D-Fructose 1,6-bisphosphate + H+ | cytosol | 2.7.1.56 | ((A1YO_RS09365 or WP_000091263.1) and unknown gene) or (WP_000053415.1 or A1YO_RS16155) | -
Glucose-1-phosphatase, irreversible | D-Glucose 1-phosphate + H2O -> D-glucose + phosphate | cytosol | - | A1YO_RS14635 | -
glucose-1-phosphate adenylyltransferase | ATP + D-Glucose 1-phosphate + H+ -> ADP alpha-D-glucoside(2-) + Diphosphate | cytosol | 2.7.7.27 | (WP_000253975.1 or A1YO_RS03365) and unknown gene | -
ATPD-glucose 6-phosphotransferase | ATP + beta D-glucose -> ADP + beta-D-glucose 6-phosphate + H+ | cytosol | 2.7.1.1 | A1YO_RS08405 or WP_000170349.1 | -
3-Phospho-D-erythronate hydro-lyase | 3-Phospho-D-erythronate <-> H2O + Phosphoenol-4-deoxy-3-tetrulosonate | cytosol | - | WP_001255609.1 or A1YO_RS08950 | -
Phosphofructokinase | ATP + D-Tagatose 6-phosphate -> ADP + H+ + D-Tagatose 1,6-biphosphate | cytosol | 2.7.1.11 | (unknown gene and (WP_000091263.1 or A1YO_RS09365)) or A1YO_RS00495 or (WP_000053415.1 or A1YO_RS16155) | -

Subsystem: Glycolysis/gluconeogenesis